One subsystem of AGORA2 Candidatus Pelagibacter sp IMCC9063, a genome-scale metabolic model of Candidatus Pelagibacter sp IMCC9063, version 2.01: 15 reactions and 16 genes.

reaction | equation | compartment | EC | gene rule | PMID
aconitase (half-reaction A, Citrate hydro-lyase) | Citrate <-> cis-Aconitate + H2O | cytosol | 4.2.1.3 | unknown gene and (SAR11G3_RS03810 or SAR11G3_RS03815) | -
aconitase (half-reaction B, Isocitrate hydro-lyase) | cis-Aconitate + H2O <-> Isocitrate | cytosol | 4.2.1.3 | (SAR11G3_RS03815 or SAR11G3_RS03810) and unknown gene | -
Oxaloacetate synthase, reversible | Citrate + CoA + H+ <-> Acetyl-CoA + H2O + Oxaloacetate | cytosol | 2.3.3.1, 2.3.3.3, 4.1.3.7 | SAR11G3_RS04895 | -
Malate Dehydrogenase | L-malate + NAD+ <-> H+ + NADH + Oxaloacetate | cytosol | 1.1.1.299, 1.1.1.37 | SAR11G3_RS02220 or SAR11G3_RS03765 | -
succinate dehyrdogenase | FADH2 + Ubiquinone-8 <-> FAD + Ubiquinol-8 | cytosol | 1.3.99.1 | (SAR11G3_RS02205 and SAR11G3_RS02210) or SAR11G3_RS02195 or SAR11G3_RS02200 | -
3-Carboxy-1-hydroxypropyl-ThPP:lipoamide | 3-Carboxy-1-hydroxypropyl-ThPP + lipoamide <-> S-Succinyldihydrolipoamide + Thiamine diphosphate | cytosol | 1.2.4.2 | SAR11G3_RS02235 | -
2-oxoglutarate dehydrogenase | 2-Oxoglutarate + H+ + Thiamine diphosphate -> 3-Carboxy-1-hydroxypropyl-ThPP + CO2 | cytosol | 1.2.4.2 | SAR11G3_RS02235 | -
fumarate reductase | Fumarate + Menaquinol 8 -> Menaquinone 8 + Succinate | cytosol | 1.3.99.1 | SAR11G3_RS02205 or unknown genes and SAR11G3_RS02200 and SAR11G3_RS02195 and (SAR11G3_RS06380 or SAR11G3_RS03760)) or (SAR11G3_RS02210 and SAR11G3_RS02205) | -
succinate dehydrogenase | FAD + Succinate <-> FADH2 + Fumarate | cytosol | 1.3.5.2 | SAR11G3_RS02195 or SAR11G3_RS02200 or (SAR11G3_RS02205 and SAR11G3_RS02210 and unknown gene) or (SAR11G3_RS06380 or SAR11G3_RS03760) | -
fumarate reductase | 2-Demethylmenaquinol 8 + Fumarate -> 2-Demethylmenaquinone 8 + Succinate | cytosol | 1.3.99.1 | SAR11G3_RS02205 or ((SAR11G3_RS06380 or SAR11G3_RS03760) and SAR11G3_RS02195 and unknown genes and SAR11G3_RS02200 and unknown gene) or (SAR11G3_RS02205 and SAR11G3_RS02210) | -
succinate dehydrogenase (irreversible) | Ubiquinone-8 + Succinate -> Fumarate + Ubiquinol-8 | cytosol | 1.3.5.2 | SAR11G3_RS02205 or unknown genes and SAR11G3_RS02200 and unknown gene and SAR11G3_RS02195 and (SAR11G3_RS06380 or SAR11G3_RS03760)) or (SAR11G3_RS02205 and SAR11G3_RS02210) | -
fumarate reductase | Fumarate + Ubiquinol-8 -> Ubiquinone-8 + Succinate | cytosol | 1.3.99.1 | - | -
succinyl-CoA synthetase (ADP-forming) | ATP + CoA + Succinate <-> ADP + phosphate + Succinyl-CoA | cytosol | 6.2.1.5 | SAR11G3_RS02230 and SAR11G3_RS02225 | -
succinyl-CoA:enzyme N6-(dihydrolipoyl)lysine S-succinyltransferase, irreversible | dihydrolipoamide + Succinyl-CoA -> S-Succinyldihydrolipoamide + CoA | cytosol | - | SAR11G3_RS02240 | -
Fumarase | Fumarate + H2O <-> L-malate | cytosol | 4.2.1.2 | SAR11G3_RS03620 | -

Genes: SAR11G3_RS02235, SAR11G3_RS03810, SAR11G3_RS03815, SAR11G3_RS02205, SAR11G3_RS02200, SAR11G3_RS02195, SAR11G3_RS06380, SAR11G3_RS03760, SAR11G3_RS02210, SAR11G3_RS03620, SAR11G3_RS02220, SAR11G3_RS03765, SAR11G3_RS04895, SAR11G3_RS02230, SAR11G3_RS02225, SAR11G3_RS02240

Subsystem: Citric acid cycle